Halomonas_RASTV1 (EnuhBlaise/Halomonas-elongata-Genome-Scale-Model): Glutamate metabolism
Organism: an organism or community that the file does not name
6 reactions and 11 genes.
The model file names no subsystems; reactions are grouped by the subsystem or pathway that their identifiers have in BiGG, VMH, KEGG or MetaCyc, so a group may be only a fragment of its pathway.

reaction | equation | compartment | EC | gene rule | PMID
Glutaminase | L-Glutamine + H2O → L-Glutamate + Ammonium | periplasm | 6.3.5.5 | fig_6666666_879901_peg_377 | -
Glutamine synthetase | ATP + L-Glutamate + Ammonium → ADP + L-Glutamine + H+ + Phosphate | cytosol | 6.3.1.2 | fig_6666666_879901_peg_1225 or fig_6666666_879901_peg_3690 or fig_6666666_879901_peg_3702 or fig_6666666_879901_peg_818 | -
Glutamate synthase  NADH2 | 2-Oxoglutarate + L-Glutamine + H+ + Nicotinamide adenine dinucleotide - reduced → 2 L-Glutamate + Nicotinamide adenine dinucleotide | cytosol | 1.4.1.14 | fig_6666666_879901_peg_2105 | -
Glutamate Decarboxylase | L-Glutamate + H+ → 4-Aminobutanoate + CO2 | cytosol | 4.1.1.15 | fig_6666666_879901_peg_3336 | -
Glutamate dehydrogenase  NAD | L-Glutamate + H2O + Nicotinamide adenine dinucleotide → 2-Oxoglutarate + H+ + Nicotinamide adenine dinucleotide - reduced + Ammonium | cytosol | 1.4.1.4 | fig_6666666_879901_peg_2175 or fig_6666666_879901_peg_3602 | -
Glutamate synthase (NADPH) | 2-Oxoglutarate + L-Glutamine + H+ + Nicotinamide adenine dinucleotide phosphate - reduced → 2 L-Glutamate + Nicotinamide adenine dinucleotide phosphate | cytosol | 1.4.1.13 | fig_6666666_879901_peg_2462 and fig_6666666_879901_peg_2463 | -